lysinebiosynthesisVI in an organism or community that the file does not name
Subsystem of Core_model_1_0_0_alpha (Toepfer-Lab/C3-C4_spectrum), a genome-scale metabolic model of an organism or community that the file does not name. It holds 6 reactions.

reaction | equation | compartment | EC | gene rule | PMID
DIHYDRODIPICSYN-RXN:dihydrodipicolinate synthase | Pyruvate + L-ASPARTATE-SEMIALDEHYDE → 2-3-DIHYDRODIPICOLINATE + H+ + 2 H2O | plastid | 4.2.1.52 | - | -
DIHYDROPICRED-RXN:Dihydrodipicolinate reductase | 2-3-DIHYDRODIPICOLINATE + H+ + NADPH → NADP + DELTA1-PIPERIDEINE-2-6-DICARBOXYLATE | plastid | 1.3.1.26 | - | -
RXN-7737:NIL | DELTA1-PIPERIDEINE-2-6-DICARBOXYLATE + H+ + H2O + L-Glutamate → LL-DIAMINOPIMELATE + 2-KETOGLUTARATE | plastid | 2.6.1.- | - | -
DIAMINOPIMEPIM-RXN:Diaminopimelate epimerase | LL-DIAMINOPIMELATE → MESO-DIAMINOPIMELATE | plastid | 5.1.1.7 | - | -
DIAMINOPIMDECARB-RXN:Diaminopimelate decarboxylase | H+ + MESO-DIAMINOPIMELATE → L-Lysine + CARBON-DIOXIDE | plastid | 4.1.1.20 | - | -
DIHYDROPICRED-RXN:Dihydrodipicolinate reductase | H+ + NADH + 2-3-DIHYDRODIPICOLINATE → DELTA1-PIPERIDEINE-2-6-DICARBOXYLATE + NAD | plastid | 1.3.1.26 | - | -